Transport, Outer Membrane in an organism or community that the file does not name
Subsystem of draft (petemeng/metagenomics-best-practices), a genome-scale metabolic model of an organism or community that the file does not name. It holds 11 reactions and 1 gene.
The model file names no subsystems; reactions are grouped by the subsystem or pathway that their identifiers have in BiGG, VMH, KEGG or MetaCyc, so a group may be only a fragment of its pathway.

- 2-Oxobutanoate [extracellular space] <=> 2-Oxobutanoate [periplasm]. 2-oxobutanoate transport via diffusion (extracellular to periplasm), encoded by SGB_016__k141_53060_49.
- Arsenate [extracellular space] <=> Arsenate [periplasm]. Arsenate transporter (extracellular to periplasm), encoded by SGB_016__k141_53060_49.
- Carbon monoxide [extracellular space] <=> Carbon monoxide [periplasm]. Co transport via diffusion (extracellular to periplasm), spontaneous (no gene).
- Guanine [extracellular space] <=> Guanine [periplasm]. Guanine transport via diffusion (extracellular to periplasm), encoded by SGB_016__k141_53060_49.
- Nitrogen [extracellular space] <=> Nitrogen [periplasm]. Nitrogen exchange, diffusion (extra-organism to periplasm), encoded by SGB_016__k141_53060_49.
- Oxalate [extracellular space] <=> Oxalate [periplasm]. Oxalate:Formate antiporter (extracellular to periplasm), encoded by SGB_016__k141_53060_49.
- 1-Propanol [extracellular space] <=> 1-Propanol [periplasm]. Propanol transport via diffusion (extracellular to periplasm), encoded by SGB_016__k141_53060_49.
- Toluene [extracellular space] <=> Toluene [periplasm]. Toluene  outer membrane porin transport, encoded by SGB_016__k141_53060_49.
Boundary reactions, extracellular space, leaves the system: Hexadecanoate (n-C16:0); Octadecenoate (n-C18:1); Tetradecanoate (n-C14:0).